One subsystem of GCF_009874145.1 (pascalaldo/bigg_models_data), a genome-scale metabolic model of an organism or community that the file does not name: 19 reactions and 19 genes.
The model file names no subsystems; reactions are grouped by the subsystem or pathway that their identifiers have in BiGG, VMH, KEGG or MetaCyc, so a group may be only a fragment of its pathway.

- N2-Acetyl-L-ornithine + H2O → Acetate + Ornithine in the cytosol. Acetylornithine deacetylase (EC 3.5.1.14, 3.5.1.16), encoded by CLOINNGCF_009874145_05495.
- Carbamoyl phosphate + Ornithine ⇌ L-Citrulline + H+ + Phosphate in the cytosol. Ornithine carbamoyltransferase (EC 2.1.3.3), encoded by CLOINNGCF_009874145_00075.
- L-Aspartate + ATP + L-Citrulline → AMP + N(omega)-(L-Arginino)succinate + H+ + Diphosphate in the cytosol. Argininosuccinate synthase (EC 6.3.4.5), encoded by CLOINNGCF_009874145_00105.
- N(omega)-(L-Arginino)succinate ⇌ L-Arginine + Fumarate in the cytosol. Argininosuccinate lyase (EC 4.3.2.1), encoded by CLOINNGCF_009874145_00100.
- N2-Acetyl-L-ornithine + 2-Oxoglutarate ⇌ N-Acetyl-L-glutamate 5-semialdehyde + L-Glutamate in the cytosol. Acetylornithine transaminase (EC 2.6.1.11), encoded by CLOINNGCF_009874145_00080.
- N-Acetyl-L-glutamate 5-semialdehyde + NADP+ + Phosphate ⇌ N-Acetyl-L-glutamyl 5-phosphate + H+ + NADPH in the cytosol. N-acetyl-g-glutamyl-phosphate reductase (EC 1.2.1.38), encoded by CLOINNGCF_009874145_00095.
- Acetyl-CoA + L-Glutamate → N-Acetyl-L-glutamate + CoA + H+ in the cytosol. N-acetylglutamate synthase (EC 2.3.1.1), encoded by CLOINNGCF_009874145_00090 or CLOINNGCF_009874145_05655.
- N-Acetyl-L-glutamate + ATP → N-Acetyl-L-glutamyl 5-phosphate + ADP in the cytosol. Acetylglutamate kinase (EC 2.7.2.8), encoded by CLOINNGCF_009874145_00085.
- ATP + L-Glutamate → ADP + L-Glutamate 5-phosphate in the cytosol. Glutamate 5-kinase (EC 2.7.2.11), encoded by CLOINNGCF_009874145_04280.
- L-Glutamate 5-phosphate + H+ + NADPH → L-Glutamate 5-semialdehyde + NADP+ + Phosphate in the cytosol. Glutamate-5-semialdehyde dehydrogenase (EC 1.2.1.41), encoded by CLOINNGCF_009874145_04285.
- L-Glutamate 5-semialdehyde → 1-Pyrroline-5-carboxylate + H2O + H+ in the cytosol. L-glutamate 5-semialdehyde dehydratase (spontaneous), spontaneous (no gene).
- 1-Pyrroline-5-carboxylate + 2 H+ + NADPH → NADP+ + L-Proline in the cytosol. Pyrroline-5-carboxylate reductase (EC 1.5.1.2), encoded by CLOINNGCF_009874145_02585 or CLOINNGCF_009874145_04240.
- 1-Pyrroline-5-carboxylate + 2 H+ + NADH → NAD+ + L-Proline in the cytosol. Pyrroline-5-carboxylate reductase(nadh) (EC 1.5.1.2, 1.5.99.8), encoded by CLOINNGCF_009874145_02585 or CLOINNGCF_009874145_04240.
- H2O + L-Prolinylglycine → Glycine + L-Proline in the cytosol. Aminopeptidase (pro-gly), encoded by CLOINNGCF_009874145_07165.
- 2 ATP + L-Glutamine + H2O + Bicarbonate → 2 ADP + Carbamoyl phosphate + L-Glutamate + 2 H+ + Phosphate in the cytosol. Carbamoyl-phosphate synthase (glutamine-hydrolysing) (EC 6.3.5.5), encoded by CLOINNGCF_009874145_00110 or CLOINNGCF_009874145_03775 or (CLOINNGCF_009874145_00415 and CLOINNGCF_009874145_00420).
- 2-Oxoglutarate + Putrescine → 4-Aminobutanal + L-Glutamate in the cytosol. Putrescine Transaminase (EC 2.6.1.29, 2.6.1.82), no gene assigned.
- 4-Aminobutanal + H2O + NAD+ → 4-Aminobutanoate + 2 H+ + NADH in the cytosol. Aminobutyraldehyde dehydrogenase (EC 1.2.1.-, 1.2.1.19, 1.2.1.3), encoded by CLOINNGCF_009874145_21340.
- L 1 Pyrroline 3 hydroxy 5 carboxylate + 2 H+ + NADPH ⇌ Trans 4 Hydroxy L proline + NADP+ in the cytosol. L hydroxyproline reductase  NADP (EC 1.5.1.12, 1.5.1.2), encoded by CLOINNGCF_009874145_02585.
- Trans 4 Hydroxy L proline + NAD+ ⇌ L 1 Pyrroline 3 hydroxy 5 carboxylate + 2 H+ + NADH in the cytosol. Trans-4-Hydroxy-L-proline:NAD+ 5-oxidoreductase Arginine and proline metabolism EC:1.5.1.2 (EC 1.5.1.12), encoded by CLOINNGCF_009874145_02585.

Subsystem: Arginine and proline metabolism